Pathway: Alanine, aspartate and glutamate metabolism - Wolbachia endosymbiont of Frankliniella intonsa
KEGG pathway wend00250
Organism: Wolbachia endosymbiont of Frankliniella intonsa (Prokaryotes > Bacteria > Alphaproteobacteria > Wolbachia)
Derived from the reference map by orthology, which does not show that the pathway is active here.
Class: Metabolism > Amino acid metabolism

## Reactions
* L-Glutamate <=> Ammonia + 2-Oxoglutarate. L-Glutamate + NAD+ + H2O <=> 2-Oxoglutarate + Ammonia + NADH + H+ (R00243, EC 1.4.1.2). Catalysed by glutamate dehydrogenase: M3L71_04775.
* L-Glutamate => L-Glutamine. ATP + L-Glutamate + Ammonia <=> ADP + Orthophosphate + L-Glutamine (R00253, EC 6.3.1.2). Catalysed by glutamine synthetase: M3L71_04455.
* L-Glutamine => Ammonia + L-Glutamate. L-Glutamine + H2O <=> L-Glutamate + Ammonia (R00256, EC 3.5.1.2, 6.3.5.5). Catalysed by carbamoyl-phosphate synthase large subunit: carB (M3L71_00845); carbamoyl-phosphate synthase small subunit: carA (M3L71_06535); phosphoribosylformylglycinamidine synthase subunit PurQ / glutaminase: M3L71_01145.
* L-Glutamine => Carbamoyl phosphate. 2 ATP + L-Glutamine + HCO3- + H2O <=> 2 ADP + Orthophosphate + L-Glutamate + Carbamoyl phosphate (R00575, EC 6.3.5.5). Catalysed by carbamoyl-phosphate synthase large subunit: carB; carbamoyl-phosphate synthase small subunit: carA.
* L-Glutamine => D-Glucosamine 6-phosphate. L-Glutamine + D-Fructose 6-phosphate <=> L-Glutamate + D-Glucosamine 6-phosphate (R00768, EC 2.6.1.16). Catalysed by glutamine---fructose-6-phosphate transaminase (isomerizing): glmS (M3L71_03525).
* L-Glutamine => 5-Phosphoribosylamine. 5-Phosphoribosylamine + Diphosphate + L-Glutamate <=> L-Glutamine + 5-Phospho-alpha-D-ribose 1-diphosphate + H2O (R01072, EC 2.4.2.14). Catalysed by amidophosphoribosyltransferase: purF (M3L71_01590).
* (S)-1-Pyrroline-5-carboxylate <=> L-Glutamate. (S)-1-Pyrroline-5-carboxylate + NAD+ + 2 H2O <=> L-Glutamate + NADH + H+ (R00707, EC 1.2.1.88). Catalysed by RHH-type transcriptional regulator, proline utilization regulon repressor / proline dehydrogenase / delta 1-pyrroline-5-carboxylate dehydrogenase: putA (M3L71_00585).
* (S)-1-Pyrroline-5-carboxylate <=> L-Glutamate. (S)-1-Pyrroline-5-carboxylate + NADP+ + 2 H2O <=> L-Glutamate + NADPH + H+ (R00708, EC 1.2.1.88). Catalysed by RHH-type transcriptional regulator, proline utilization regulon repressor / proline dehydrogenase / delta 1-pyrroline-5-carboxylate dehydrogenase: putA.
* L-Aspartate <=> Oxaloacetate. L-Aspartate + 2-Oxoglutarate <=> Oxaloacetate + L-Glutamate (R00355, EC 2.6.1.1). Catalysed by aspartate aminotransferase: M3L71_00475.
* L-Aspartate => N6-(1,2-Dicarboxyethyl)-AMP. GTP + IMP + L-Aspartate <=> GDP + Orthophosphate + N6-(1,2-Dicarboxyethyl)-AMP (R01135, EC 6.3.4.4). Catalysed by adenylosuccinate synthase: M3L71_04665.
* N6-(1,2-Dicarboxyethyl)-AMP => Fumarate. N6-(1,2-Dicarboxyethyl)-AMP <=> Fumarate + AMP (R01083, EC 4.3.2.2). Catalysed by adenylosuccinate lyase: purB (M3L71_07525).
* L-Aspartate => N-Carbamoyl-L-aspartate. Carbamoyl phosphate + L-Aspartate <=> Orthophosphate + N-Carbamoyl-L-aspartate (R01397, EC 2.1.3.2). Catalysed by aspartate carbamoyltransferase catalytic subunit: M3L71_02800.
